L-arginine degradation I (arginase pathway) in an organism or community that the file does not name
Subsystem of GCA_002959915.1 (dienerlab/2026_strain_course), a genome-scale metabolic model of an organism or community that the file does not name. It holds 6 reactions and 1 gene.

reaction | equation | compartment | EC | gene rule | PMID
L-Glutamate 5-semialdehyde:NAD+ oxidoreductase | H2O + NAD + L-Glutamate5-semialdehyde => 2 H+ + L-Glutamate + NADH | cytosol | 1.2.1.88 | PPDE01000006_1_64 | -
(S)-1-pyrroline-5-carboxylate:NAD+ oxidoreductase | 2 H2O + NAD + 1-Pyrroline-5-carboxylate => H+ + L-Glutamate + NADH | cytosol | 1.2.1.88 | PPDE01000006_1_64 | -
(S)-1-pyrroline-5-carboxylate:NADP+ oxidoreductase | 2 H2O + NADP + 1-Pyrroline-5-carboxylate => H+ + L-Glutamate + NADPH | cytosol | 1.2.1.88 | PPDE01000006_1_64 | -
L-1-Pyrroline-3-hydroxy-5-carboxylate:NAD+ oxidoreductase | 2 H2O + NAD + 3-Hydroxy-L-1-pyrroline-5-carboxylate <=> H+ + NADH + 4-Hydroxy-L-glutamate | cytosol | 1.2.1.88 | PPDE01000006_1_64 | -
L-1-Pyrroline-3-hydroxy-5-carboxylate:NADP+ oxidoreductase | 2 H2O + NADP + 3-Hydroxy-L-1-pyrroline-5-carboxylate <=> H+ + NADPH + 4-Hydroxy-L-glutamate | cytosol | 1.2.1.88 | PPDE01000006_1_64 | -
L-erythro-4-Hydroxyglutamate:NAD+ oxidoreductase | 2 H+ + NADH + 4-Hydroxy-L-glutamate <=> H2O + NAD + L-4-Hydroxyglutamatesemialdehyde | cytosol | 1.2.1.88 | PPDE01000006_1_64 | -